# Photosynthesis - antenna proteins - Calothrix sp. NIES-3974
KEGG pathway cals00196
Organism: Calothrix sp. NIES-3974 (Prokaryotes > Bacteria > Cyanobacteriota > Calothrix)
The steps and any description are KEGG's general ones. This genome's genes are matched to them by orthology.
Class: Metabolism > Energy metabolism

The chlorophyll-binding subunits of photosystems I and II are internal antenna light-harvesting proteins of oxygenic photosynthesis. The antenna proteins that exist in phycobilisomes in cyanobacteria and light-harvesting chlorophyll protein complexes in green plants act as peripheral antenna systems, enabling more efficient absorption of light energy.

Genes
  NIES3974_25380: phycocyanin [K02092]
  NIES3974_25390: allophycocyanin beta subunit [K02093]
  apcB (NIES3974_10610): allophycocyanin beta subunit [K02093]
  NIES3974_25400: CpcD phycobilisome linker-like protein [K02094]
  NIES3974_37410: phycobilisome protein [K02095]
  NIES3974_10580: phycobilisome protein [K02095]
  NIES3974_10600: phycobilisome protein [K02095]
  NIES3974_10620: phycobilisome protein [K02095]
  NIES3974_25360: phycobilisome protein [K02096]
  apcE_1 (NIES3974_10590): phycobilisome core-membrane linker polypeptide [K02096]
  NIES3974_29210: allophycocyanin beta subunit [K02097]
  NIES3974_44820: C-phycocyanin-1 alpha chain [K02284]
  cpcB1 (NIES3974_44810): phycocyanin beta subunit [K02285]
  NIES3974_44830: phycobilisome linker polypeptide CpcC2 [K02286]
  NIES3974_44840: phycobilisome linker polypeptide CpcC [K02286]
  NIES3974_44850: CpcD phycobilisome linker domain protein [K02287]
  NIES3974_44860: HEAT repeat-containing PBS lyase [K02288; EC 4.4.1.32]
  NIES3974_44870: HEAT domain-containing protein [K02289; EC 4.4.1.32]
  NIES3974_44540: phycobilisome linker polypeptide CpcG2 [K02290]
  NIES3974_04230: phycobilisome linker polypeptide [K02290]
  NIES3974_04240: phycobilisome linker polypeptide [K02290]
  NIES3974_12890: phycobilisome protein CpeA [K05376]
  NIES3974_12880: phycobilisome protein [K05377]
  NIES3974_21810: phycobilisome linker polypeptide [K05378]
  cpeC (NIES3974_06560): phycoerythrin-associated linker protein CpeC [K05378]
  NIES3974_21800: phycobilisome linker polypeptide [K05379]
  NIES3974_17550: phycoerythrin-associated linker protein, CpeR [K05381]
  NIES3974_44550: phycoerythrin-associated linker protein, CpeR [K05381]
  NIES3974_17570: putative phycoerythrin-associated linker protein, CpeS [K05382]
  NIES3974_17560: CpeT protein [K05383]
  NIES3974_35260: HEAT repeat-containing PBS lyase [K05384]
  NIES3974_35280: HEAT repeat-containing PBS lyase [K05385]
  NIES3974_15630: HEAT repeat-containing PBS lyase [K05386]
